SRR9275069.asm1 (Gibbons-Lab/2021_microbiome_course_data): Transport of unknown mechanism
Organism: an organism or community that the file does not name
5 reactions.
The model file names no subsystems; reactions are grouped by the subsystem or pathway that their identifiers have in BiGG, VMH, KEGG or MetaCyc, so a group may be only a fragment of its pathway.

1. Acetamide transport, extracellular
   Acetamide [extracellular space] → Acetamide [cytosol]

2. Release of biotin across the basolatral membrane
   Biotin [cytosol] ⇌ Biotin [extracellular space]

3. DHPt
   4,5-dihydroxy-2,3-pentanedione [cytosol] → 4,5-dihydroxy-2,3-pentanedione [extracellular space]

4. IBTOLt
   Isobutanol [cytosol] → Isobutanol [extracellular space]

5. Thiamine transprot (passive - red blood cell)
   Thiamin [extracellular space] ⇌ Thiamin [cytosol]